480.345 (emmamglass/PATHGENN): Tryptophan metabolism
Organism: Moraxella catarrhalis
7 reactions and 7 genes.
The model file names no subsystems; reactions are grouped by the subsystem or pathway that their identifiers have in BiGG, VMH, KEGG or MetaCyc, so a group may be only a fragment of its pathway.
Identifiers like wij:BWZ20_05985 are KEGG genes, often of other species, which seem to stand in for this genome's matching genes.

1. 2-Aminomuconate Aminohydrolase, EC 3.5.99.5
   o-Aminomuconate + H2O => 4-Oxalocrotonate + NH3  (cytosol)
   Genes: wij:BWZ20_05985

2. 3-Indoleacetonitrile aminohydrolase, EC 3.5.5.1
   3-Indoleacetonitrile + 2 H2O <=> Indoleacetate + NH3  (cytosol)
   Genes: amc:MADE_1001325

3. Indole-3-acetaldehyde:NAD+ oxidoreductase, EC 1.2.1.3
   Indoleacetaldehyde + H2O + NAD <=> NADH + 2 H+ + Indoleacetate  (cytosol)
   Genes: sld:T261_0279

4. Hydorogen-peroxide:hydrogen-peroxide oxidoreductase, EC 1.11.1.21, 1.11.1.6
   2 3-Hydroxyanthranilate + 4 O2 => 2 O2- + Cinnavalininate + 2 H2O2 + 2 H+  (cytosol)
   Genes: mcat:MC25239_01423

5. Indole Acetamide Hydrolase, EC 3.5.1.4
   Indole-3-acetamide + H2O => NH3 + Indoleacetate  (cytosol)
   Genes: vei:Veis_0353 or lagg:B0E33_10030

6. 2-Oxoadipate Dehydrogenase Complex, EC 1.2.4.2, 1.8.1.4, 2.3.1.61
   2-Oxoadipate + NAD + CoA <=> Glutaryl-CoA + NADH + CO2  (cytosol)
   Genes: mct:MCR_0071

7. 5-Hydroxyindoleacetaldehyde:NAD+ oxidoreductase, EC 1.2.1.3
   5-Hydroxyindoleacetaldehyde + H2O + NAD <=> 5-Hydroxyindoleacetate + NADH + 2 H+  (cytosol)
   Genes: sld:T261_0279

Genes: wij:BWZ20_05985, amc:MADE_1001325, mcat:MC25239_01423, vei:Veis_0353, lagg:B0E33_10030, mct:MCR_0071, sld:T261_0279